A KEGG organism pathway
Organism: Lactococcus garvieae Lg2 (Prokaryotes > Bacteria > Bacilli > Lactococcus) (part 2 of 4)
Projected from a reference pathway through KEGG orthologs, so not all of it need apply to this organism.

## Reaction sequence 14
(2) D-4'-Phosphopantothenate <=> (R)-4'-Phosphopantothenoyl-L-cysteine. CTP + D-4'-Phosphopantothenate + L-Cysteine <=> CMP + Diphosphate + (R)-4'-Phosphopantothenoyl-L-cysteine (R04231, EC 6.3.2.5). Catalysed by phosphopantothenate---cysteine ligase (CTP): LCGL_1593.
(3) (R)-4'-Phosphopantothenoyl-L-cysteine <=> Pantetheine 4'-phosphate. (R)-4'-Phosphopantothenoyl-L-cysteine <=> Pantetheine 4'-phosphate + CO2 (R03269, EC 4.1.1.36). Catalysed by phosphopantothenoylcysteine decarboxylase: LCGL_1594.
(4) Pantetheine 4'-phosphate <=> Dephospho-CoA. ATP + Pantetheine 4'-phosphate <=> Diphosphate + Dephospho-CoA (R03035, EC 2.7.7.3). Catalysed by pantetheine-phosphate adenylyltransferase: LCGL_1885.
(5) Dephospho-CoA <=> CoA. ATP + Dephospho-CoA <=> ADP + CoA (R00130, EC 2.7.1.24). Catalysed by dephospho-CoA kinase: LCGL_0356.

## Reaction sequence 15
(1) D-Galactose <=> alpha-D-Galactose (R10619, EC 5.1.3.3). Catalysed by aldose 1-epimerase: LCGL_1720.
(2) alpha-D-Galactose <=> alpha-D-Galactose 1-phosphate. ATP + alpha-D-Galactose <=> ADP + alpha-D-Galactose 1-phosphate (R01092, EC 2.7.1.6). Catalysed by galactokinase: LCGL_1719.
(3) alpha-D-Galactose 1-phosphate + UDP-glucose <=> UDP-alpha-D-galactose + D-Glucose 1-phosphate. UDP-glucose + alpha-D-Galactose 1-phosphate <=> D-Glucose 1-phosphate + UDP-alpha-D-galactose (R00955, EC 2.7.7.12). Catalysed by UDPglucose--hexose-1-phosphate uridylyltransferase: LCGL_1718.
(4) UDP-alpha-D-galactose <=> UDP-glucose. UDP-glucose <=> UDP-alpha-D-galactose (R00291, EC 5.1.3.2). Catalysed by UDP-glucose 4-epimerase: LCGL_1717.

## Reaction sequence 16 (genes listed for only part of it)
(1) Acetyl-CoA <=> Malonyl-CoA. ATP + Acetyl-CoA + HCO3- <=> ADP + Orthophosphate + Malonyl-CoA (R00742, EC 6.4.1.2). Catalysed by acetyl-CoA carboxylase, biotin carboxylase subunit: LCGL_0539; acetyl-CoA carboxylase carboxyl transferase subunit alpha: LCGL_0542; acetyl-CoA carboxylase carboxyl transferase subunit beta: LCGL_0541; acetyl-CoA carboxylase biotin carboxyl carrier protein: LCGL_0537.
(2) Malonyl-CoA <=> Malonyl-[acyl-carrier protein]. Malonyl-CoA + Acyl-carrier protein <=> CoA + Malonyl-[acyl-carrier protein] (R01626, EC 2.3.1.39). Catalysed by [acyl-carrier-protein] S-malonyltransferase: LCGL_0534.
(3) From the substrate of step 1: Acetyl-CoA <=> Acetyl-[acyl-carrier protein]. Reaction R01624. No gene is listed for this step.
(4) Acetyl-[acyl-carrier protein] + Malonyl-[acyl-carrier protein] <=> Acetoacetyl-[acp]. Reaction R04355 (LCGL_0536), as in step 1 of reaction sequence 1.
  Alternative to steps 3-4: Acetyl-CoA + Malonyl-[acyl-carrier protein] <=> Acetoacetyl-[acp]. Acetyl-CoA + Malonyl-[acyl-carrier protein] <=> Acetoacetyl-[acp] + CoA + CO2 (R10707, EC 2.3.1.180). Catalysed by 3-oxoacyl-[acyl-carrier-protein] synthase III: LCGL_0532.

## Reaction sequence 17
(1) Pyruvate + Thiamin diphosphate => 2-(alpha-Hydroxyethyl)thiamine diphosphate. Pyruvate + Thiamin diphosphate <=> 2-(alpha-Hydroxyethyl)thiamine diphosphate + CO2 (R00014, EC 1.2.4.1, 2.2.1.6). Catalysed by pyruvate dehydrogenase E1 component subunit alpha: LCGL_0032; pyruvate dehydrogenase E1 component subunit beta: LCGL_0031; acetolactate synthase I/II/III large subunit: LCGL_1036.
(2) 2-(alpha-Hydroxyethyl)thiamine diphosphate + Enzyme N6-(lipoyl)lysine <=> [Dihydrolipoyllysine-residue acetyltransferase] S-acetyldihydrolipoyllysine + Thiamin diphosphate (R03270, EC 1.2.4.1). Catalysed by pyruvate dehydrogenase E1 component subunit alpha: LCGL_0032; pyruvate dehydrogenase E1 component subunit beta: LCGL_0031.
(3) [Dihydrolipoyllysine-residue acetyltransferase] S-acetyldihydrolipoyllysine => Acetyl-CoA + Enzyme N6-(dihydrolipoyl)lysine. Acetyl-CoA + Enzyme N6-(dihydrolipoyl)lysine <=> CoA + [Dihydrolipoyllysine-residue acetyltransferase] S-acetyldihydrolipoyllysine (R02569, EC 2.3.1.12). Catalysed by pyruvate dehydrogenase E2 component (dihydrolipoyllysine-residue acetyltransferase): LCGL_0030.
  Alternative to steps 1-3: Pyruvate <=> Acetyl-CoA. Pyruvate + CoA + NAD+ <=> Acetyl-CoA + CO2 + NADH + H+ (R00209, EC 1.2.1.104). Catalysed by pyruvate dehydrogenase E1 component subunit alpha: LCGL_0032; pyruvate dehydrogenase E1 component subunit beta: LCGL_0031; dihydrolipoyl dehydrogenase: LCGL_0029; pyruvate dehydrogenase E2 component (dihydrolipoyllysine-residue acetyltransferase): LCGL_0030. Alternatively: 2 Reduced ferredoxin + Acetyl-CoA + CO2 + 2 H+ <=> 2 Oxidized ferredoxin + Pyruvate + CoA (R01196, EC 1.2.7.1). Catalysed by pyruvate-ferredoxin/flavodoxin oxidoreductase: LCGL_0303. Alternatively: Pyruvate + CoA + Oxidized flavodoxin <=> Acetyl-CoA + CO2 + Reduced flavodoxin (R10866, EC 1.2.8.1). Catalysed by pyruvate-ferredoxin/flavodoxin oxidoreductase: LCGL_0303.
(4) Enzyme N6-(dihydrolipoyl)lysine <=> Enzyme N6-(lipoyl)lysine. Enzyme N6-(dihydrolipoyl)lysine + NAD+ <=> Enzyme N6-(lipoyl)lysine + NADH + H+ (R07618, EC 1.8.1.4). Catalysed by dihydrolipoyl dehydrogenase: LCGL_0029.

## Reaction sequence 18
(1) D-Glucose 1-phosphate <=> dTDP-glucose. dTTP + D-Glucose 1-phosphate <=> Diphosphate + dTDP-glucose (R02328, EC 2.7.7.24). Catalysed by glucose-1-phosphate thymidylyltransferase: LCGL_0109.
(2) dTDP-glucose <=> dTDP-4-oxo-6-deoxy-D-glucose. dTDP-glucose <=> dTDP-4-oxo-6-deoxy-D-glucose + H2O (R06513, EC 4.2.1.46). Catalysed by dTDP-glucose 4,6-dehydratase: LCGL_0112.
(3) dTDP-4-oxo-6-deoxy-D-glucose <=> dTDP-4-dehydro-beta-L-rhamnose (R06514, EC 5.1.3.13). Catalysed by dTDP-4-dehydrorhamnose 3,5-epimerase: LCGL_0110.
(4) dTDP-4-dehydro-beta-L-rhamnose <=> dTDP-L-rhamnose. dTDP-L-rhamnose + NADP+ <=> dTDP-4-dehydro-beta-L-rhamnose + NADPH + H+ (R02777, EC 1.1.1.133). Catalysed by dTDP-4-dehydrorhamnose reductase: LCGL_0113, LCGL_0169.

## Reaction sequence 19 (genes listed for only part of it)
(1) D-Glucose 1-phosphate <=> UDP-glucose. UTP + D-Glucose 1-phosphate <=> Diphosphate + UDP-glucose (R00289, EC 2.7.7.9). Catalysed by UTP--glucose-1-phosphate uridylyltransferase: LCGL_1352.
(2) UDP-glucose <=> Amylose. Reaction R00292. No gene is listed for this step.
(3) From the substrate of step 1: D-Glucose 1-phosphate <=> ADP-glucose. ATP + D-Glucose 1-phosphate <=> Diphosphate + ADP-glucose (R00948, EC 2.7.7.27). Catalysed by glucose-1-phosphate adenylyltransferase: LCGL_1475, LCGL_1476.
(4) ADP-glucose <=> Amylose. ADP-glucose + Amylose <=> ADP + Amylose (R02421, EC 2.4.1.21). Catalysed by starch synthase: LCGL_1474.
(5) Amylose <=> Starch (R02110, EC 2.4.1.18). Catalysed by 1,4-alpha-glucan branching enzyme: LCGL_1864.

## Reaction sequence 20
(1) Dimethylallyl diphosphate + Isopentenyl diphosphate <=> Geranyl diphosphate. Dimethylallyl diphosphate + Isopentenyl diphosphate <=> Diphosphate + Geranyl diphosphate (R01658, EC 2.5.1.1). Catalysed by geranylgeranyl diphosphate synthase, type II: LCGL_0596.
(2) Geranyl diphosphate + Isopentenyl diphosphate <=> trans,trans-Farnesyl diphosphate. Geranyl diphosphate + Isopentenyl diphosphate <=> Diphosphate + trans,trans-Farnesyl diphosphate (R02003, EC 2.5.1.10). Catalysed by geranylgeranyl diphosphate synthase, type II: LCGL_0596.
(3) trans,trans-Farnesyl diphosphate + Isopentenyl diphosphate <=> Geranylgeranyl diphosphate. trans,trans-Farnesyl diphosphate + Isopentenyl diphosphate <=> Diphosphate + Geranylgeranyl diphosphate (R02061, EC 2.5.1.29). Catalysed by geranylgeranyl diphosphate synthase, type II: LCGL_0596.

## Reaction sequence 21
(1) L-Glutamate <=> L-Glutamyl 5-phosphate. ATP + L-Glutamate <=> ADP + L-Glutamyl 5-phosphate (R00239, EC 2.7.2.11). Catalysed by glutamate 5-kinase: LCGL_1086.
(2) L-Glutamyl 5-phosphate <=> L-Glutamate 5-semialdehyde. L-Glutamate 5-semialdehyde + Orthophosphate + NADP+ <=> L-Glutamyl 5-phosphate + NADPH + H+ (R03313, EC 1.2.1.41). Catalysed by glutamate-5-semialdehyde dehydrogenase: LCGL_1085.
(3) L-Glutamate 5-semialdehyde <=> (S)-1-Pyrroline-5-carboxylate. L-Glutamate 5-semialdehyde <=> (S)-1-Pyrroline-5-carboxylate + H2O (R03314). Non-enzymatic.
(4) (S)-1-Pyrroline-5-carboxylate <=> L-Proline. L-Proline + NADP+ <=> (S)-1-Pyrroline-5-carboxylate + NADPH + H+ (R01251, EC 1.5.1.2). Catalysed by pyrroline-5-carboxylate reductase: LCGL_1646.

## Reaction sequence 22
(1) L-Serine <=> O-Acetyl-L-serine. L-Serine + Acetyl-CoA <=> O-Acetyl-L-serine + CoA (R00586, EC 2.3.1.30). Catalysed by serine O-acetyltransferase: LCGL_1619.
(2) O-Acetyl-L-serine + Hydrogen sulfide <=> L-Cysteine. O-Acetyl-L-serine + Hydrogen sulfide <=> L-Cysteine + Acetate (R00897, EC 2.5.1.47). Catalysed by cysteine synthase: LCGL_0329.

## Reaction sequence 23
(1) Acetyl-CoA <=> Acetyl phosphate. Acetyl-CoA + Orthophosphate <=> CoA + Acetyl phosphate (R00230, EC 2.3.1.8). Catalysed by phosphate acetyltransferase: LCGL_0696.
(2) Acetyl phosphate <=> Acetate. ATP + Acetate <=> ADP + Acetyl phosphate (R00315, EC 2.7.2.1). Catalysed by acetate kinase: LCGL_1752, LCGL_1753.

## Reaction sequence 24 (genes listed for only part of it)
(1) beta-D-Glucose 6-phosphate <=> D-Glucono-1,5-lactone 6-phosphate. Reaction R02736 (LCGL_1926), as in step 1 of reaction sequence 11. Alternatively: Reaction R10907 (LCGL_1926), as in step 1 of reaction sequence 11.
(2) D-Glucono-1,5-lactone 6-phosphate <=> 6-Phospho-D-gluconate. Reaction R02035 (LCGL_1882), as in step 2 of reaction sequence 11.
(3) 6-Phospho-D-gluconate <=> D-Ribulose 5-phosphate. Reaction R01528 (LCGL_1278, LCGL_1534), as in step 3 of reaction sequence 11. Alternatively: Reaction R10221 (LCGL_1278, LCGL_1534), as in step 3 of reaction sequence 11.
(4) D-Ribulose 5-phosphate <=> D-Xylulose 5-phosphate (R01529, EC 5.1.3.1). Catalysed by ribulose-phosphate 3-epimerase: LCGL_1685.
(5) From the product of step 3: D-Ribulose 5-phosphate <=> D-Ribose 5-phosphate. D-Ribose 5-phosphate <=> D-Ribulose 5-phosphate (R01056, EC 5.3.1.6). Catalysed by ribose 5-phosphate isomerase A: LCGL_1934.
(6) D-Ribose 5-phosphate + D-Xylulose 5-phosphate <=> Sedoheptulose 7-phosphate + D-Glyceraldehyde 3-phosphate. Sedoheptulose 7-phosphate + D-Glyceraldehyde 3-phosphate <=> D-Ribose 5-phosphate + D-Xylulose 5-phosphate (R01641, EC 2.2.1.1). Catalysed by transketolase: LCGL_0662.
(7) Sedoheptulose 7-phosphate + D-Glyceraldehyde 3-phosphate <=> D-Erythrose 4-phosphate + D-Fructose 6-phosphate. Reaction R08575. No gene is listed for this step.
(8) D-Erythrose 4-phosphate + D-Xylulose 5-phosphate <=> D-Fructose 6-phosphate + D-Glyceraldehyde 3-phosphate. D-Fructose 6-phosphate + D-Glyceraldehyde 3-phosphate <=> D-Erythrose 4-phosphate + D-Xylulose 5-phosphate (R01067, EC 2.2.1.1). Catalysed by transketolase: LCGL_0662.
(9) D-Fructose 6-phosphate <=> alpha-D-Glucose 6-phosphate. Reaction R13199 (LCGL_1887), as in step 2 of reaction sequence 4.
(10) alpha-D-Glucose 6-phosphate <=> beta-D-Glucose 6-phosphate (R02739, EC 5.3.1.9). Catalysed by glucose-6-phosphate isomerase: LCGL_1887.

## Reaction sequence 25 (genes listed for only part of it)
(1) CO2 + D-Ribulose 1,5-bisphosphate <=> 3-Phospho-D-glycerate. Reaction R00024. No gene is listed for this step.
(2) 3-Phospho-D-glycerate <=> 3-Phospho-D-glyceroyl phosphate. Reaction R01512 (LCGL_1844), as in step 7 of reaction sequence 4.
(3) 3-Phospho-D-glyceroyl phosphate <=> D-Glyceraldehyde 3-phosphate. Reaction R01061 (LCGL_1943), as in step 6 of reaction sequence 4.
(4) D-Glyceraldehyde 3-phosphate <=> Glycerone phosphate. Reaction R01015 (LCGL_1303), as in step 5 of reaction sequence 4.
(5) D-Glyceraldehyde 3-phosphate + Glycerone phosphate <=> D-Fructose 1,6-bisphosphate. Reaction R01068 (LCGL_1483, LCGL_1673), as in step 4 of reaction sequence 4.
(6) D-Fructose 1,6-bisphosphate <=> D-Fructose 6-phosphate. D-Fructose 1,6-bisphosphate + H2O <=> D-Fructose 6-phosphate + Orthophosphate (R00762, EC 3.1.3.11). Catalysed by fructose-1,6-bisphosphatase III: LCGL_1494.
(7) D-Fructose 6-phosphate + D-Glyceraldehyde 3-phosphate <=> D-Erythrose 4-phosphate + D-Xylulose 5-phosphate. Reaction R01067 (LCGL_0662), as in step 8 of reaction sequence 24.
(8) D-Erythrose 4-phosphate + Glycerone phosphate <=> Sedoheptulose 1,7-bisphosphate. Sedoheptulose 1,7-bisphosphate <=> Glycerone phosphate + D-Erythrose 4-phosphate (R01829, EC 4.1.2.13). Catalysed by fructose-bisphosphate aldolase, class II: LCGL_1483, LCGL_1673.
(9) From the product of step 7: D-Erythrose 4-phosphate + D-Fructose 6-phosphate <=> Sedoheptulose 7-phosphate + D-Glyceraldehyde 3-phosphate. Reaction R08575. No gene is listed for this step.
(10) From the product of step 8: Sedoheptulose 1,7-bisphosphate <=> Sedoheptulose 7-phosphate. Reaction R01845. No gene is listed for this step.
(11) Sedoheptulose 7-phosphate + D-Glyceraldehyde 3-phosphate <=> D-Ribose 5-phosphate + D-Xylulose 5-phosphate. Reaction R01641 (LCGL_0662), as in step 6 of reaction sequence 24.
(12) D-Ribose 5-phosphate <=> D-Ribulose 5-phosphate. Reaction R01056 (LCGL_1934), as in step 5 of reaction sequence 24.
(13) From the product of step 11: D-Xylulose 5-phosphate <=> D-Ribulose 5-phosphate. Reaction R01529 (LCGL_1685), as in step 4 of reaction sequence 24.
(14) D-Ribulose 5-phosphate <=> D-Ribulose 1,5-bisphosphate. Reaction R01523. No gene is listed for this step.

## Reaction sequence 26 (genes listed for only part of it)
(1) Malonyl-[acyl-carrier protein] <=> Malonyl-[acp] methyl ester. Reaction R09543. No gene is listed for this step.
(2) Malonyl-[acp] methyl ester <=> 3-Ketoglutaryl-[acp] methyl ester. Malonyl-[acp] methyl ester + Malonyl-[acyl-carrier protein] <=> 3-Ketoglutaryl-[acp] methyl ester + CO2 + Acyl-carrier protein (R10115, EC 2.3.1.179). Catalysed by 3-oxoacyl-[acyl-carrier-protein] synthase II: LCGL_0536.
(3) 3-Ketoglutaryl-[acp] methyl ester <=> 3-Hydroxyglutaryl-[acp] methyl ester. 3-Ketoglutaryl-[acp] methyl ester + NADPH + H+ <=> 3-Hydroxyglutaryl-[acp] methyl ester + NADP+ (R10116, EC 1.1.1.100). Catalysed by 3-oxoacyl-[acyl-carrier protein] reductase: LCGL_0535, LCGL_0549, LCGL_1244.
(4) 3-Hydroxyglutaryl-[acp] methyl ester <=> Enoylglutaryl-[acp] methyl ester. 3-Hydroxyglutaryl-[acp] methyl ester <=> Enoylglutaryl-[acp] methyl ester + H2O (R10117, EC 4.2.1.59). Catalysed by 3-hydroxyacyl-[acyl-carrier-protein] dehydratase: LCGL_0538, LCGL_1603.
(5) Enoylglutaryl-[acp] methyl ester <=> Glutaryl-[acp] methyl ester. Enoylglutaryl-[acp] methyl ester + NADPH + H+ <=> Glutaryl-[acp] methyl ester + NADP+ (R10118, EC 1.3.1.10). Catalysed by enoyl-[acyl-carrier protein] reductase I: LCGL_1601.
(6) Glutaryl-[acp] methyl ester <=> 3-Ketopimeloyl-[acp] methyl ester. Glutaryl-[acp] methyl ester + Malonyl-[acyl-carrier protein] <=> 3-Ketopimeloyl-[acp] methyl ester + CO2 + Acyl-carrier protein (R10119, EC 2.3.1.179). Catalysed by 3-oxoacyl-[acyl-carrier-protein] synthase II: LCGL_0536.
(7) 3-Ketopimeloyl-[acp] methyl ester <=> 3-Hydroxypimeloyl-[acp] methyl ester. 3-Ketopimeloyl-[acp] methyl ester + NADPH + H+ <=> 3-Hydroxypimeloyl-[acp] methyl ester + NADP+ (R10120, EC 1.1.1.100). Catalysed by 3-oxoacyl-[acyl-carrier protein] reductase: LCGL_0535, LCGL_0549, LCGL_1244.
(8) 3-Hydroxypimeloyl-[acp] methyl ester <=> Enoylpimeloyl-[acp] methyl ester. 3-Hydroxypimeloyl-[acp] methyl ester <=> Enoylpimeloyl-[acp] methyl ester + H2O (R10121, EC 4.2.1.59). Catalysed by 3-hydroxyacyl-[acyl-carrier-protein] dehydratase: LCGL_0538, LCGL_1603.
(9) Enoylpimeloyl-[acp] methyl ester <=> Pimeloyl-[acyl-carrier protein] methyl ester. Enoylpimeloyl-[acp] methyl ester + NADPH + H+ <=> Pimeloyl-[acyl-carrier protein] methyl ester + NADP+ (R10122, EC 1.3.1.10). Catalysed by enoyl-[acyl-carrier protein] reductase I: LCGL_1601.
(10) Pimeloyl-[acyl-carrier protein] methyl ester <=> Pimeloyl-[acyl-carrier protein]. Reaction R09725. No gene is listed for this step.

## Reaction sequence 27
(1) L-Glutamine <=> Carbamoyl phosphate. 2 ATP + L-Glutamine + HCO3- + H2O <=> 2 ADP + Orthophosphate + L-Glutamate + Carbamoyl phosphate (R00575, EC 6.3.5.5). Catalysed by carbamoyl-phosphate synthase large subunit: LCGL_1364; carbamoyl-phosphate synthase small subunit: LCGL_1271.
(2) Carbamoyl phosphate <=> N-Carbamoyl-L-aspartate. Carbamoyl phosphate + L-Aspartate <=> Orthophosphate + N-Carbamoyl-L-aspartate (R01397, EC 2.1.3.2). Catalysed by aspartate carbamoyltransferase catalytic subunit: LCGL_1272.
(3) N-Carbamoyl-L-aspartate <=> (S)-Dihydroorotate. (S)-Dihydroorotate + H2O <=> N-Carbamoyl-L-aspartate (R01993, EC 3.5.2.3). Catalysed by dihydroorotase: LCGL_0891.
(4) (S)-Dihydroorotate <=> Orotate. (S)-Dihydroorotate + Fumarate <=> Orotate + Succinate (R01867, EC 1.3.98.1). Catalysed by dihydroorotate dehydrogenase (fumarate): LCGL_1530. Alternatively: (S)-Dihydroorotate + NAD+ <=> Orotate + H+ + NADH (R01869, EC 1.3.1.14). Catalysed by dihydroorotate dehydrogenase electron transfer subunit: LCGL_1359; dihydroorotate dehydrogenase (NAD+) catalytic subunit: LCGL_1358.
(5) Orotate + 5-Phospho-alpha-D-ribose 1-diphosphate <=> Orotidine 5'-phosphate. Orotidine 5'-phosphate + Diphosphate <=> Orotate + 5-Phospho-alpha-D-ribose 1-diphosphate (R01870, EC 2.4.2.10). Catalysed by orotate phosphoribosyltransferase: LCGL_0890.
(6) Orotidine 5'-phosphate <=> UMP. Orotidine 5'-phosphate <=> UMP + CO2 (R00965, EC 4.1.1.23). Catalysed by orotidine-5'-phosphate decarboxylase: LCGL_1357.

## Reaction sequence 28 (genes listed for only part of it)
(1) Phosphoenolpyruvate + D-Erythrose 4-phosphate <=> 2-Dehydro-3-deoxy-D-arabino-heptonate 7-phosphate. Phosphoenolpyruvate + D-Erythrose 4-phosphate + H2O <=> 2-Dehydro-3-deoxy-D-arabino-heptonate 7-phosphate + Orthophosphate (R01826, EC 2.5.1.54). Catalysed by 3-deoxy-7-phosphoheptulonate synthase: LCGL_0063.
(2) 2-Dehydro-3-deoxy-D-arabino-heptonate 7-phosphate <=> 3-Dehydroquinate. 2-Dehydro-3-deoxy-D-arabino-heptonate 7-phosphate <=> 3-Dehydroquinate + Orthophosphate (R03083, EC 4.2.3.4). Catalysed by 3-dehydroquinate synthase: LCGL_0458.
(3) 3-Dehydroquinate <=> 3-Dehydroshikimate. 3-Dehydroquinate <=> 3-Dehydroshikimate + H2O (R03084, EC 4.2.1.10). Catalysed by 3-dehydroquinate dehydratase I: LCGL_0564.
(4) 3-Dehydroshikimate <=> Shikimate. Reaction R02413. No gene is listed for this step.
(5) Shikimate <=> Shikimate 3-phosphate. ATP + Shikimate <=> ADP + Shikimate 3-phosphate (R02412, EC 2.7.1.71). Catalysed by shikimate kinase: LCGL_0472.
(6) Shikimate 3-phosphate <=> 5-O-(1-Carboxyvinyl)-3-phosphoshikimate. Phosphoenolpyruvate + Shikimate 3-phosphate <=> Orthophosphate + 5-O-(1-Carboxyvinyl)-3-phosphoshikimate (R03460, EC 2.5.1.19). Catalysed by 3-phosphoshikimate 1-carboxyvinyltransferase: LCGL_0471.
(7) 5-O-(1-Carboxyvinyl)-3-phosphoshikimate <=> Chorismate. 5-O-(1-Carboxyvinyl)-3-phosphoshikimate <=> Chorismate + Orthophosphate (R01714, EC 4.2.3.5). Catalysed by chorismate synthase: LCGL_0463.

## Reaction sequence 29 (genes listed for only part of it)
(1) Acetyl-CoA <=> Acetoacetyl-CoA. 2 Acetyl-CoA <=> CoA + Acetoacetyl-CoA (R00238, EC 2.3.1.9). Catalysed by acetyl-CoA C-acetyltransferase: LCGL_1242.
(2) Acetoacetyl-CoA + Acetyl-CoA <=> (S)-3-Hydroxy-3-methylglutaryl-CoA. (S)-3-Hydroxy-3-methylglutaryl-CoA + CoA <=> Acetyl-CoA + H2O + Acetoacetyl-CoA (R01978, EC 2.3.3.10). Catalysed by hydroxymethylglutaryl-CoA synthase: LCGL_1243.
(3) (S)-3-Hydroxy-3-methylglutaryl-CoA <=> (R)-Mevalonate. Reaction R02082. No gene is listed for this step.
(4) (R)-Mevalonate <=> (R)-5-Phosphomevalonate. ATP + (R)-Mevalonate <=> ADP + (R)-5-Phosphomevalonate (R02245, EC 2.7.1.36). Catalysed by mevalonate kinase: LCGL_0279.
(5) (R)-5-Phosphomevalonate <=> (R)-5-Diphosphomevalonate. ATP + (R)-5-Phosphomevalonate <=> ADP + (R)-5-Diphosphomevalonate (R03245, EC 2.7.4.2). Catalysed by phosphomevalonate kinase: LCGL_0283.
(6) (R)-5-Diphosphomevalonate <=> Isopentenyl diphosphate. ATP + (R)-5-Diphosphomevalonate <=> ADP + Orthophosphate + Isopentenyl diphosphate + CO2 (R01121, EC 4.1.1.33). Catalysed by diphosphomevalonate decarboxylase: LCGL_0282.
(7) Isopentenyl diphosphate <=> Dimethylallyl diphosphate (R01123, EC 5.3.3.2). Catalysed by isopentenyl-diphosphate Delta-isomerase: LCGL_0284.

## Reaction sequence 30 (genes listed for only part of it)
(1) L-Methionine <=> S-Adenosyl-L-methionine. Orthophosphate + Diphosphate + S-Adenosyl-L-methionine <=> ATP + L-Methionine + H2O (R00177, EC 2.5.1.6). Catalysed by S-adenosylmethionine synthetase: LCGL_1659.
(2) S-Adenosyl-L-methionine <=> S-Adenosyl-L-homocysteine. Reaction R10404. No gene is listed for this step.
(3) S-Adenosyl-L-homocysteine <=> S-Ribosyl-L-homocysteine. S-Adenosyl-L-homocysteine + H2O <=> S-Ribosyl-L-homocysteine + Adenine (R00194, EC 3.2.2.9). Catalysed by adenosylhomocysteine nucleosidase: LCGL_1642.
(4) S-Ribosyl-L-homocysteine <=> L-Homocysteine. S-Ribosyl-L-homocysteine <=> (S)-4,5-Dihydroxypentane-2,3-dione + L-Homocysteine (R01291, EC 4.4.1.21). Catalysed by S-ribosylhomocysteine lyase: LCGL_1835.
(5) L-Homocysteine <=> L-Cystathionine. Reaction R10305. No gene is listed for this step.
(6) L-Cystathionine <=> L-Cysteine. Reaction R01001. No gene is listed for this step.

## Reaction sequence 31 (genes listed for only part of it)
(1) Ammonia <=> L-Glutamine. ATP + L-Glutamate + Ammonia <=> ADP + Orthophosphate + L-Glutamine (R00253, EC 6.3.1.2). Catalysed by glutamine synthetase: LCGL_1910.
(2) L-Glutamine <=> Carbamoyl phosphate. Reaction R00575 (LCGL_1364, LCGL_1271), as in step 1 of reaction sequence 27.
(3) Carbamoyl phosphate <=> L-Citrulline. Carbamoyl phosphate + L-Ornithine <=> Orthophosphate + L-Citrulline (R01398, EC 2.1.3.3). Catalysed by ornithine carbamoyltransferase: LCGL_0090.
(4) L-Citrulline <=> N-(L-Arginino)succinate. Reaction R01954. No gene is listed for this step.
(5) N-(L-Arginino)succinate <=> L-Arginine. Reaction R01086. No gene is listed for this step.
(6) L-Arginine <=> CO2 + Ammonia. Reaction R13308. No gene is listed for this step.

## Reaction sequence 32
(1) Starch <=> D-Glucose 1-phosphate. Starch + Orthophosphate <=> Amylose + D-Glucose 1-phosphate (R02111, EC 2.4.1.1). Catalysed by glycogen phosphorylase: LCGL_1473.
(2) D-Glucose 1-phosphate <=> D-Glucose 6-phosphate (R08639, EC 5.4.2.2). Catalysed by phosphoglucomutase: LCGL_1596.

## Further reactions
  3-Oxohexanoyl-CoA <=> Butanoyl-CoA + Acetyl-CoA. Acetyl-CoA + Butanoyl-CoA <=> CoA + 3-Oxohexanoyl-CoA (R01177, EC 2.3.1.9). Catalysed by acetyl-CoA C-acetyltransferase: LCGL_1242.
  Propenoyl-CoA <=> Propanoyl-CoA. Propanoyl-CoA + NADP+ <=> Propenoyl-CoA + NADPH + H+ (R00919, EC 1.3.1.-). Catalysed by acrylyl-CoA reductase (NADPH): LCGL_1434.
  Catechol <=> 2-Hydroxymuconate semialdehyde. Catechol + Oxygen <=> 2-Hydroxymuconate semialdehyde (R00816, EC 1.13.11.2). Catalysed by catechol 2,3-dioxygenase: LCGL_1512.
  2-Hydroxymuconate <=> gamma-Oxalocrotonate (R03966, EC 5.3.2.6). Catalysed by 4-oxalocrotonate tautomerase: LCGL_1591.
  Acetaldehyde <=> Acetyl-CoA. Acetaldehyde + CoA + NAD+ <=> Acetyl-CoA + NADH + H+ (R00228, EC 1.2.1.10). Catalysed by acetaldehyde dehydrogenase / alcohol dehydrogenase: LCGL_1883.
  4-Methylcatechol <=> 2-Hydroxy-5-methyl-cis,cis-muconic semialdehyde. 4-Methylcatechol + Oxygen <=> 2-Hydroxy-5-methyl-cis,cis-muconic semialdehyde (R05295, EC 1.13.11.2). Catalysed by catechol 2,3-dioxygenase: LCGL_1512.
  2-Hydroxy-5-methyl-cis,cis-muconate <=> 2-Oxo-5-methyl-cis-muconate (R05389, EC 5.3.2.6). Catalysed by 4-oxalocrotonate tautomerase: LCGL_1591.
  Pyruvate <=> Phosphoenolpyruvate. ATP + Pyruvate + Orthophosphate <=> AMP + Phosphoenolpyruvate + Diphosphate (R00206, EC 2.7.9.1). Catalysed by pyruvate, orthophosphate dikinase: LCGL_0982.
  Pyruvate <=> Oxaloacetate. ATP + Pyruvate + HCO3- <=> ADP + Orthophosphate + Oxaloacetate (R00344, EC 6.4.1.1). Catalysed by pyruvate carboxylase: LCGL_0360.
  5'-Methylthioadenosine <=> 5-Methylthio-D-ribose. 5'-Methylthioadenosine + H2O <=> Adenine + 5-Methylthio-D-ribose (R01401, EC 3.2.2.9). Catalysed by adenosylhomocysteine nucleosidase: LCGL_1642.
  Pyruvate <=> (S)-2-Acetolactate. (S)-2-Acetolactate + CO2 <=> 2 Pyruvate (R00226, EC 2.2.1.6). Catalysed by acetolactate synthase I/II/III large subunit: LCGL_1036.
  3-Methyl-2-oxobutanoic acid <=> L-Valine. L-Valine + 2-Oxoglutarate <=> 3-Methyl-2-oxobutanoic acid + L-Glutamate (R01214, EC 2.6.1.42). Catalysed by branched-chain amino acid aminotransferase: LCGL_0994.
  2-Oxobutanoate <=> (S)-2-Aceto-2-hydroxybutanoate. Pyruvate + 2-Oxobutanoate <=> (S)-2-Aceto-2-hydroxybutanoate + CO2 (R08648, EC 2.2.1.6). Catalysed by acetolactate synthase I/II/III large subunit: LCGL_1036.
  (S)-3-Methyl-2-oxopentanoic acid <=> L-Isoleucine. L-Isoleucine + 2-Oxoglutarate <=> (S)-3-Methyl-2-oxopentanoic acid + L-Glutamate (R02199, EC 2.6.1.42). Catalysed by branched-chain amino acid aminotransferase: LCGL_0994.
  D-Glycerate <=> 2-Phospho-D-glycerate. D-Glycerate + ATP <=> 2-Phospho-D-glycerate + ADP (R08572, EC 2.7.1.165). Catalysed by glycerate 2-kinase: LCGL_0594.
  L-Glutamate <=> L-Glutamyl-tRNA(Glu). tRNA(Glu) + L-Glutamate + ATP <=> L-Glutamyl-tRNA(Glu) + Diphosphate + AMP (R05578, EC 6.1.1.24). Catalysed by nondiscriminating glutamyl-tRNA synthetase: LCGL_0193.
  Protoporphyrin <=> Heme. Protoporphyrin + Fe2+ <=> Heme + 2 H+ (R00310, EC 4.98.1.1). Catalysed by protoporphyrin/coproporphyrin ferrochelatase: LCGL_1676.
  Glycine <=> Ammonia. Glycine + Tetrahydrofolate + NAD+ <=> 5,10-Methylenetetrahydrofolate + Ammonia + CO2 + NADH + H+ (R01221, EC 1.4.1.27). Catalysed by dihydrolipoyl dehydrogenase: LCGL_0029.
  Uridine <=> alpha-D-Ribose 1-phosphate. Uridine + Orthophosphate <=> Uracil + alpha-D-Ribose 1-phosphate (R01876, EC 2.4.2.2). Catalysed by pyrimidine-nucleoside phosphorylase: LCGL_1180.
  Guanosine <=> alpha-D-Ribose 1-phosphate. Guanosine + Orthophosphate <=> Guanine + alpha-D-Ribose 1-phosphate (R02147, EC 2.4.2.1). Catalysed by purine-nucleoside phosphorylase: LCGL_0739; purine-nucleoside phosphorylase: LCGL_0740.
  5-Amino-6-(5'-phospho-D-ribitylamino)uracil <=> 5-Amino-6-(1-D-ribitylamino)uracil. 5-Amino-6-(5'-phospho-D-ribitylamino)uracil + H2O <=> 5-Amino-6-(1-D-ribitylamino)uracil + Orthophosphate (R07280, EC 3.1.3.104). Catalysed by 5-amino-6-(5-phospho-D-ribitylamino)uracil phosphatase: LCGL_0481.
  Riboflavin <=> FMN. ATP + Riboflavin <=> ADP + FMN (R00549, EC 2.7.1.26). Catalysed by riboflavin kinase / FMN adenylyltransferase: LCGL_1304.
  FMN <=> FAD. ATP + FMN <=> Diphosphate + FAD (R00161, EC 2.7.7.2). Catalysed by riboflavin kinase / FMN adenylyltransferase: LCGL_1304.
  Adenylyl-[sulfur-carrier protein] <=> Thiocarboxy-[sulfur-carrier protein]. [Enzyme]-S-sulfanylcysteine + Adenylyl-[sulfur-carrier protein] + Reduced acceptor <=> AMP + Thiocarboxy-[sulfur-carrier protein] + [Enzyme]-cysteine + Acceptor (R07461, EC 2.8.1.4). Catalysed by tRNA uracil 4-sulfurtransferase: LCGL_0252.
  2-Methoxy-6-all-trans-polyprenyl-1,4-benzoquinol <=> 5-Methoxy-2-methyl-3-(all-trans-polyprenyl)benzene-1,4-diol. S-Adenosyl-L-methionine + 2-Methoxy-6-all-trans-polyprenyl-1,4-benzoquinol <=> S-Adenosyl-L-homocysteine + 5-Methoxy-2-methyl-3-(all-trans-polyprenyl)benzene-1,4-diol (R09737, EC 2.1.1.201). Catalysed by demethylmenaquinone methyltransferase / 2-methoxy-6-polyprenyl-1,4-benzoquinol methylase: LCGL_1513.
  UDP-glucose <=> UDP-glucuronate. UDP-glucose + H2O + 2 NAD+ <=> UDP-glucuronate + 2 NADH + 2 H+ (R00286, EC 1.1.1.22). Catalysed by UDPglucose 6-dehydrogenase: LCGL_0444.
  N-Succinyl-LL-2,6-diaminoheptanedioate <=> LL-2,6-Diaminoheptanedioate. N-Succinyl-LL-2,6-diaminoheptanedioate + H2O <=> Succinate + LL-2,6-Diaminoheptanedioate (R02734, EC 3.5.1.18). Catalysed by succinyl-diaminopimelate desuccinylase: LCGL_0727, LCGL_0863, LCGL_1212.
  L-Cystathionine <=> L-Homocysteine. L-Cystathionine + H2O <=> L-Homocysteine + Ammonia + Pyruvate (R01286, EC 4.4.1.13). Catalysed by cysteine-S-conjugate beta-lyase: LCGL_1056; cysteine-S-conjugate beta-lyase: LCGL_0623.
  Coproporphyrin III <=> Fe-coproporphyrin III. Fe-coproporphyrin III + 2 H+ <=> Coproporphyrin III + Fe2+ (R11329, EC 4.99.1.9). Catalysed by protoporphyrin/coproporphyrin ferrochelatase: LCGL_1676.

This pathway is Metabolic pathways - Lactococcus garvieae Lg2.
KEGG pathway lgv01100
